Cofactor and Prosthetic Group Biosynthesis, FeS clusters metabolism in Pseudomonas putida KT2440
Subsystem of modelManoli (SBGlab/Plastic_degradation_FLYCOP_II), a genome-scale metabolic model of Pseudomonas putida KT2440. It holds 3 reactions and 5 genes.
The model file names no subsystems; reactions are grouped by the subsystem or pathway that their identifiers have in BiGG, VMH, KEGG or MetaCyc, so a group may be only a fragment of its pathway.

1. ISC 2Fe 2S Synthesis (I2FE2SSfdx)
   2 Fe2 + 2 ferredoxin oxided form 2Fe 2S + 2 IscS with bound sulfur + IscU scaffold protein -> 4 H + 2 ferredoxin oxided form 2Fe 2S + 2 IscS sulfur acceptor protein + IscU with bound 2Fe 2S cluster  (cytosol)
   Genes: PP_0847 and PP_0844 and (PP_0842 or PP_2435) and PP_0843

2. ISC 2Fe 2S Synthesis II (I2FE2SS2fdx)
   2 Fe2 + 2 ferredoxin oxided form 2Fe 2S + 2 IscS with bound sulfur + IscU with bound 2Fe 2S cluster -> 4 H + 2 ferredoxin oxided form 2Fe 2S + 2 IscS sulfur acceptor protein + IscU with two bound 2Fe 2S clusters  (cytosol)
   Genes: PP_0847 and PP_0844 and (PP_0842 or PP_2435) and PP_0843

3. ISC 4Fe 4S Reduction (I4FE4SRfdx)
   4 H + 2 ferredoxin oxided form 2Fe 2S + IscU with two bound 2Fe 2S clusters -> 2 ferredoxin oxided form 2Fe 2S + IscU with bound 4Fe 4S cluster  (cytosol)
   Genes: PP_0847 and PP_0843